Path2Models BMID000000140742: Lysine degradation
Organism: Chlamydophila psittaci (strain ATCC VR-125 / 6BC)
2 reactions and 3 genes.
The model assigns no subsystems; reactions are grouped by the KEGG pathway of their KEGG reaction, so a group may be only a fragment of its pathway. Arrows are two-way because the pipeline did not curate directions.

reaction | equation | compartment | EC | gene rule | PMID
MNXR48472_i: 2-Oxoadipate:lipoamde 2-oxidoreductase(decarboxylating and acceptor-succinylating) | 2 H(+) + 2-oxoadipate(2-) + Enzyme N6-(lipoyl)lysine ⇌ CO(2) + [Dihydrolipoyllysine-residue succinyltransferase] S-glutaryldihydrolipoyllysine | intracellular | 1.2.4.2 | CPSIT_0455 | -
MNXR15077_i: Glutaryl-CoA:dihydrolipoamide S-succinyltransferase | dihydrolipoylprotein + glutaryl-CoA(5-) ⇌ CoA + [Dihydrolipoyllysine-residue succinyltransferase] S-glutaryldihydrolipoyllysine | intracellular | 2.3.1.61 | CPSIT_0244 or CPSIT_0456 | -